KBase model GCF_000023785.1: Valine, leucine and isoleucine degradation
Organism: Hirschia baltica ATCC 49814
27 reactions and 30 genes.
The model file names no subsystems; reactions are grouped by the subsystem or pathway that their identifiers have in BiGG, VMH, KEGG or MetaCyc, so a group may be only a fragment of its pathway.

reaction | equation | compartment | EC | gene rule | PMID
Propanoyl-CoA:carbon-dioxide ligase (ADP-forming) | ATP + Propionyl-CoA + H2CO3 -> ADP + Phosphate + H+ + D-methylmalonyl-CoA | cytosol | 6.4.1.3 | (HBAL_RS10260 and HBAL_RS07455) or (HBAL_RS07450 and HBAL_RS10280) | -
Methylmalonyl-CoA epimerase | L-methylmalonyl-CoA <-> D-methylmalonyl-CoA | cytosol | 5.1.99.1 | HBAL_RS08635 | -
(2S,3S)-3-hydroxy-2-methylbutanoyl-CoA:NAD+ oxidoreductase | NAD + 2-methyl-3-hydroxy-butyryl-CoA <-> NADH + H+ + 2-Methylacetoacetyl-CoA | cytosol | 1.1.1.178, 1.1.1.35 | HBAL_RS04670 | -
acetyl-CoA:propanoyl-CoA 2-C-acetyltransferase | Acetyl-CoA + Propionyl-CoA <-> CoA + 2-Methylacetoacetyl-CoA | cytosol | 2.3.1.16, 2.3.1.9 | HBAL_RS11080 and HBAL_RS04665 and HBAL_RS14275 | -
2-methylpropanoyl-CoA:enzyme N6-(dihydrolipoyl)lysine S-(2-methylpropanoyl)transferase | Dihydrolipoamide + Isobutyryl-CoA <-> CoA + S-(2-Methylpropionyl)-dihydrolipoamide | cytosol | 2.3.1.168 | HBAL_RS08095 | -
rxn07431 | Lipoamide + 2-Methyl-1-hydroxypropyl-TPP <-> TPP + S-(2-Methylpropionyl)-dihydrolipoamide | cytosol | 1.2.4.4 | HBAL_RS08090 and HBAL_RS08085 | -
rxn07434 | TPP + H+ + 3MOP -> CO2 + 2-Methyl-1-hydroxybutyl-TPP | cytosol | 1.2.4.4 | HBAL_RS08090 and HBAL_RS08085 | -
rxn07435 | Lipoamide + 2-Methyl-1-hydroxybutyl-TPP <-> TPP + S-(2-Methylbutanoyl)-dihydrolipoamide-E | cytosol | 1.2.4.4 | HBAL_RS08090 and HBAL_RS08085 | -
rxn07433 | Lipoamide + 3-Methyl-1-hydroxybutyl-TPP <-> TPP + S-(3-Methylbutanoyl)-dihydrolipoamide-E | cytosol | 1.2.4.4 | HBAL_RS08090 and HBAL_RS08085 | -
rxn07430 | TPP + H+ + 3-Methyl-2-oxobutanoate -> CO2 + 2-Methyl-1-hydroxypropyl-TPP | cytosol | 1.2.4.4 | HBAL_RS08090 and HBAL_RS08085 | -
rxn07432 | TPP + H+ + 4MOP <-> CO2 + 3-Methyl-1-hydroxybutyl-TPP | cytosol | 1.2.4.4 | HBAL_RS08090 and HBAL_RS08085 | -
3-methylbutanoyl-CoA:enzyme N6-(dihydrolipoyl)lysine S-(3-methylbutanoyl)transferase | Dihydrolipoamide + Isovaleryl-CoA <-> CoA + S-(3-Methylbutanoyl)-dihydrolipoamide-E | cytosol | 2.3.1.168 | HBAL_RS08095 | -
(S)-2-methylbutanoyl-CoA:enzyme N6-(dihydrolipoyl)lysine S-(2-methylbutanoyl)transferase | Dihydrolipoamide + 2-Methylbutyryl-CoA <-> CoA + S-(2-Methylbutanoyl)-dihydrolipoamide-E | cytosol | 2.3.1.168 | HBAL_RS08095 | -
(S)-3-Hydroxy-3-methylglutaryl-CoA hydro-lyase (trans-3-methylglutaconyl-CoA-forming) | HMG-CoA <-> H2O + 3-Methylglutaconyl-CoA | cytosol | 4.2.1.18 | HBAL_RS10110 | -
3-Methylcrotonoyl-CoA:carbon-dioxide ligase (ADP-forming) | ATP + H2CO3 + Dimethylacryloyl-CoA <-> ADP + Phosphate + H+ + 3-Methylglutaconyl-CoA | cytosol | 6.4.1.4 | HBAL_RS08025 or HBAL_RS08030 | -
L-Isoleucine:2-oxoglutarate aminotransferase | 2-Oxoglutarate + L-Isoleucine <-> L-Glutamate + 3MOP | cytosol | 2.6.1.42 | HBAL_RS01580 | -
L-Valine:2-oxoglutarate aminotransferase | 2-Oxoglutarate + L-Valine <-> L-Glutamate + 3-Methyl-2-oxobutanoate | cytosol | 2.6.1.42, 2.6.1.6 | HBAL_RS01580 | -
L-Leucine:2-oxoglutarate aminotransferase | 2-Oxoglutarate + L-Leucine <-> L-Glutamate + 4MOP | cytosol | 2.6.1.42, 2.6.1.6, 2.6.1.67 | HBAL_RS01580 | -
L-leucine:NAD+ oxidoreductase(deaminating) | H2O + NAD + L-Leucine <-> NADH + NH3 + H+ + 4MOP | cytosol | 1.4.1.9 | HBAL_RS10715 | -
L-Valine:NAD+ oxidoreductase(deaminating) | H2O + NAD + L-Valine <-> NADH + NH3 + H+ + 3-Methyl-2-oxobutanoate | cytosol | 1.4.1.-, 1.4.1.23, 1.4.1.9 | HBAL_RS10715 | -
(S)-3-Hydroxyisobutyryl-CoA hydro-lyase | H2O + Methacrylyl-CoA <-> (S)-3-Hydroxyisobutyryl-CoA | cytosol | 4.2.1.17 | HBAL_RS07125 and HBAL_RS14255 and HBAL_RS15285 and HBAL_RS13575 and HBAL_RS12495 and HBAL_RS14365 | -
(S)-3-Hydroxyisobutyryl-CoA hydrolase | H2O + (S)-3-Hydroxyisobutyryl-CoA -> CoA + H+ + 3-Hydroxyisobutyrate | cytosol | 3.1.2.4 | HBAL_RS06835 | -
(2S,3S)-3-Hydroxy-2-methylbutanoyl-CoA hydro-liase | 2-methyl-3-hydroxy-butyryl-CoA <-> H2O + Tiglyl-CoA | cytosol | 4.2.1.17 | (HBAL_RS07125 and HBAL_RS14255 and HBAL_RS15285 and HBAL_RS13575 and HBAL_RS12495 and HBAL_RS14365) or HBAL_RS04670 | -
Branched-chain acyl-CoA dehydrogenase | FADH2 + Tiglyl-CoA -> FAD + H+ + 2-Methylbutyryl-CoA | cytosol | 1.3.99.12 | HBAL_RS13610 | -
3-Methylbutanoyl-CoA:(acceptor) 2,3-oxidoreductase | FADH2 + Dimethylacryloyl-CoA -> FAD + H+ + Isovaleryl-CoA | cytosol | 1.3.8.4, 1.3.99.10, 1.3.99.3 | HBAL_RS08035 | -
L-Alanine:3-oxopropanoate aminotransferase | L-Alanine + 3-Oxo-2-methylpropanoate <-> Pyruvate + L-3-Amino-isobutyrate | cytosol | 2.6.1.18 | HBAL_RS12685 | -
(R)-Methylmalonyl-CoA CoA-carbonylmutase | L-methylmalonyl-CoA <-> Succinyl-CoA | cytosol | 5.4.99.2 | HBAL_RS08750 and HBAL_RS07460 and HBAL_RS08755 | -